One subsystem of MJR8396C (wtscott31/megasphaera-mjr8396c-gem), a genome-scale metabolic model of an organism or community that the file does not name: 65 reactions and 8 genes.

1. L-Leucine:2-oxoglutarate aminotransferase, EC 2.6.1.6, 2.6.1.42
   2-Oxoglutarate + L-Leucine <-> L-Glutamate + 4MOP  (cytosol)
   KEGG R01090; MetaNetX MNXR96229

2. L-Valine:2-oxoglutarate aminotransferase, EC 2.6.1.6, 2.6.1.42
   2-Oxoglutarate + L-Valine <-> L-Glutamate + 3-Methyl-2-oxobutanoate  (cytosol)
   KEGG R01214; MetaNetX MNXR96230

3. L-Isoleucine:2-oxoglutarate aminotransferase, EC 2.6.1.6, 2.6.1.42
   2-Oxoglutarate + L-Isoleucine <-> L-Glutamate + 3MOP  (cytosol)
   KEGG R02199; MetaNetX MNXR96228

4. Butyryl-[acyl-carrier protein]:malonyl-CoA C-acyltransferase(decarboxylating, oxoacyl- and enoyl-reducing), EC 2.3.1.85, 2.3.1.86
   H+ + NADH + But-2-enoyl-[acyl-carrier protein] -> NAD + Butyryl-ACP  (cytosol)
   Genes: KQ958143_1_30 or KQ958145_1_43
   KEGG R04429; MetaNetX MNXR108883

5. butyryl-[acyl-carrier protein]:malonyl-[acyl-carrier-protein] C-acyltransferase (decarboxylating), EC 2.3.1.179, 2.3.1.41
   H+ + Butyryl-ACP + Malonyl-acyl-carrierprotein- -> CO2 + 3-Oxohexanoyl-[acp] + ACP  (cytosol)
   Genes: KQ958143_1_30 or KQ958145_1_43 or KQ958155_1_14 or KQ958155_1_19
   KEGG R04952; MetaNetX MNXR109245

6. (3R)-3-Hydroxyhexanoyl-[acyl-carrier-protein]:NADP+ oxidoreductase, EC 1.1.1.100
   NADP + D-3-Hydroxyhexanoyl-[acp] <-> H+ + NADPH + 3-Oxohexanoyl-[acp]  (cytosol)
   Genes: KQ958143_1_30 or KQ958145_1_43 or KQ958155_1_17
   KEGG R04953; MetaNetX MNXR94952

7. Dodecanoyl-[acyl-carrier protein]:malonyl-CoA C-acyltransferase(decarboxylating, oxoacyl- and enoyl-reducing), EC 2.3.1.85, 2.3.1.86
   H+ + NADH + (2E)-Dodecenoyl-[acp] -> NAD + Dodecanoyl-ACP  (cytosol)
   Genes: KQ958143_1_30 or KQ958145_1_43
   KEGG R04724; MetaNetX MNXR109080

8. dodecanoyl-[acyl-carrier-protein]:malonyl-[acyl-carrier-protein] C-acyltransferase (decarboxylating), EC 2.3.1.179, 2.3.1.41
   H+ + Dodecanoyl-ACP + Malonyl-acyl-carrierprotein- -> CO2 + 3-oxotetradecanoyl-acp + ACP  (cytosol)
   Genes: KQ958143_1_30 or KQ958145_1_43 or KQ958155_1_14 or KQ958155_1_19
   KEGG R04726; MetaNetX MNXR109082

9. (3R)-3-Hydroxytetradecanoyl-[acyl-carrier-protein]:NADP+ oxidoreductase, EC 1.1.1.100
   NADP + HMA <-> H+ + NADPH + 3-oxotetradecanoyl-acp  (cytosol)
   Genes: KQ958143_1_30 or KQ958145_1_43 or KQ958155_1_17
   KEGG R04566; MetaNetX MNXR94944

10. Dodecanoyl-[acyl-carrier-protein] hydrolase, EC 3.1.2.21
   H2O + Dodecanoyl-ACP -> H+ + ACP + ddca  (cytosol)
   Genes: KQ958161_1_85 or KQ958206_1_32 or KQ958209_1_20
   KEGG R04014; MetaNetX MNXR108591

11. (3R)-3-Hydroxybutanoyl-[acyl-carrier-protein] hydro-lyase, EC 2.3.1.85, 2.3.1.86
   D-3-Hydroxyhexanoyl-[acp] <-> H2O + (2E)-Hexenoyl-[acp]  (cytosol)
   Genes: KQ958143_1_30 or KQ958145_1_43
   KEGG R04954; MetaNetX MNXR94887

12. Hexanoyl-[acyl-carrier protein]:malonyl-CoA C-acyltransferase(decarboxylating, oxoacyl- and enoyl-reducing), EC 2.3.1.85, 2.3.1.86
   H+ + NADH + (2E)-Hexenoyl-[acp] -> NAD + Hexanoyl-ACP  (cytosol)
   Genes: KQ958143_1_30 or KQ958145_1_43
   KEGG R04955; MetaNetX MNXR109246

13. hexanoyl-[acyl-carrier protein]:malonyl-[acyl-carrier-protein] C-acyltransferase (decarboxylating), EC 2.3.1.179, 2.3.1.41
   H+ + Hexanoyl-ACP + Malonyl-acyl-carrierprotein- -> CO2 + 3-oxooctanoyl-acp + ACP  (cytosol)
   Genes: KQ958143_1_30 or KQ958145_1_43 or KQ958155_1_14 or KQ958155_1_19
   KEGG R04957; MetaNetX MNXR109248

14. (3R)-3-Hydroxyoctanoyl-[acyl-carrier-protein]:NADP+ oxidoreductase, EC 1.1.1.100
   NADP + (R)-3-Hydroxyoctanoyl-[acyl-carrier protein] <-> H+ + NADPH + 3-oxooctanoyl-acp  (cytosol)
   Genes: KQ958143_1_30 or KQ958145_1_43 or KQ958155_1_17
   KEGG R04536; MetaNetX MNXR94953

15. Hexanoyl-[acyl-carrier protein]:oxoacyl- and enoyl-reducing and thioester-hydrolysing), EC 2.3.1.85, 2.3.1.86
   H+ + NADPH + (2E)-Hexenoyl-[acp] -> NADP + Hexanoyl-ACP  (cytosol)
   Genes: KQ958143_1_30 or KQ958145_1_43
   KEGG R04956; MetaNetX MNXR109247

16. (3R)-3-Hydroxypalmitoyl-[acyl-carrier-protein] hydro-lyase, EC 2.3.1.85, 2.3.1.86
   R-3-hydroxypalmitoyl-acyl-carrierprotein- <-> H2O + (2E)-Hexadecenoyl-[acp]  (cytosol)
   Genes: KQ958143_1_30 or KQ958145_1_43
   KEGG R04544; MetaNetX MNXR94881

17. Hexadecanoyl-[acyl-carrier protein]:malonyl-CoA C-acyltransferase(decarboxylating, oxoacyl- and enoyl-reducing), EC 2.3.1.85, 2.3.1.86
   H+ + NADH + (2E)-Hexadecenoyl-[acp] -> NAD + hexadecanoyl-acp  (cytosol)
   Genes: KQ958143_1_30 or KQ958145_1_43
   KEGG R04969; MetaNetX MNXR109258

18. Hexadecanoyl-[acyl-carrier protein:malonyl-CoA C-acyltransferase(decarboxylating, oxoacyl- and enoyl-reducing and thioester-hydrolysing), EC 2.3.1.85, 2.3.1.86
   H+ + NADPH + (2E)-Hexadecenoyl-[acp] -> NADP + hexadecanoyl-acp  (cytosol)
   Genes: KQ958143_1_30 or KQ958145_1_43
   KEGG R04970; MetaNetX MNXR109259

19. (3R)-3-Hydroxybutanoyl-[acyl-carrier-protein] hydro-lyase, EC 2.3.1.85, 2.3.1.86
   (R)-3-Hydroxyoctanoyl-[acyl-carrier protein] -> H2O + (2E)-Octenoyl-[acp]  (cytosol)
   Genes: KQ958143_1_30 or KQ958145_1_43
   KEGG R04537; MetaNetX MNXR94888

20. Octanoyl-[acyl-carrier protein]:malonyl-CoA C-acyltransferase(decarboxylating, oxoacyl- and enoyl-reducing), EC 2.3.1.85, 2.3.1.86
   H+ + NADH + (2E)-Octenoyl-[acp] -> NAD + Octanoyl-ACP  (cytosol)
   Genes: KQ958143_1_30 or KQ958145_1_43
   KEGG R04958; MetaNetX MNXR109249

21. Octanoyl-[acyl-carrier protein]:malonyl-[acyl-carrier-protein] C-acyltransferase (decarboxylating), EC 2.3.1.179, 2.3.1.41
   H+ + Octanoyl-ACP + Malonyl-acyl-carrierprotein- -> CO2 + 3-oxodecanoyl-acp + ACP  (cytosol)
   Genes: KQ958143_1_30 or KQ958145_1_43 or KQ958155_1_14 or KQ958155_1_19
   KEGG R04960; MetaNetX MNXR109251

22. (3R)-3-Hydroxydecanoyl-[acyl-carrier-protein]:NADP+ oxidoreductase, EC 1.1.1.100
   H+ + NADPH + 3-oxodecanoyl-acp -> NADP + (R)-3-Hydroxydecanoyl-[acyl-carrier protein]  (cytosol)
   Genes: KQ958143_1_30 or KQ958145_1_43 or KQ958155_1_17
   KEGG R04534; MetaNetX MNXR94941

23. (3R)-3-Hydroxybutanoyl-[acyl-carrier-protein] hydro-lyase, EC 2.3.1.85, 2.3.1.86
   (R)-3-Hydroxydecanoyl-[acyl-carrier protein] <-> H2O + (2E)-Decenoyl-[acp]  (cytosol)
   Genes: KQ958143_1_30 or KQ958145_1_43
   KEGG R04535; MetaNetX MNXR94876

24. Decanoyl-[acyl-carrier protein]:malonyl-CoA C-acyltransferase(decarboxylating, oxoacyl- and enoyl-reducing), EC 2.3.1.85, 2.3.1.86
   H+ + NADH + (2E)-Decenoyl-[acp] -> NAD + Decanoyl-ACP  (cytosol)
   Genes: KQ958143_1_30 or KQ958145_1_43
   KEGG R04961; MetaNetX MNXR109252

25. Decanoyl-[acyl-carrier protein]:malonyl-[acyl-carrier-protein] C-acyltransferase (decarboxylating), EC 2.3.1.179, 2.3.1.41
   H+ + Decanoyl-ACP + Malonyl-acyl-carrierprotein- -> CO2 + 3-oxododecanoyl-acp + ACP  (cytosol)
   Genes: KQ958143_1_30 or KQ958145_1_43 or KQ958155_1_14 or KQ958155_1_19
   KEGG R04963; MetaNetX MNXR109254

26. (3R)-3-Hydroxydodecanoyl-[acyl-carrier-protein]:NADP+ oxidoreductase, EC 1.1.1.100
   NADP + D-3-Hydroxydodecanoyl-[acp] <-> H+ + NADPH + 3-oxododecanoyl-acp  (cytosol)
   Genes: KQ958143_1_30 or KQ958145_1_43 or KQ958155_1_17
   KEGG R04964; MetaNetX MNXR94942

27. fatty-acyl-ACP hydrolase, EC 3.1.2.14
   H2O + Decanoyl-ACP -> H+ + ACP + Decanoate  (cytosol)
   KEGG R08158; MetaNetX MNXR111735

28. Decanoyl-[acyl-carrier protein]:malonyl-CoA C-acyltransferase(decarboxylating, oxoacyl- and enoyl-reducing and thioester-hydrolysing), EC 2.3.1.85, 2.3.1.86
   H+ + NADPH + (2E)-Decenoyl-[acp] -> NADP + Decanoyl-ACP  (cytosol)
   Genes: KQ958143_1_30 or KQ958145_1_43
   KEGG R04962; MetaNetX MNXR109253

29. fatty-acyl-ACP hydrolase, EC 3.1.2.14
   H2O + Octanoyl-ACP -> H+ + ACP + octanoate  (cytosol)
   KEGG R08157; MetaNetX MNXR111734

30. Octanoyl-[acyl-carrier protein]:malonyl-CoA C-acyltransferase(decarboxylating, oxoacyl- and enoyl-reducing and thioester-hydrolysing), EC 2.3.1.85, 2.3.1.86
   H+ + NADPH + (2E)-Octenoyl-[acp] -> NADP + Octanoyl-ACP  (cytosol)
   Genes: KQ958143_1_30 or KQ958145_1_43
   KEGG R04959; MetaNetX MNXR109250

31. (3R)-3-Hydroxypalmitoyl-[acyl-carrier-protein] hydro-lyase, EC 2.3.1.85, 2.3.1.86
   HMA <-> H2O + (2E)-Tetradecenoyl-[acp]  (cytosol)
   Genes: KQ958143_1_30 or KQ958145_1_43
   KEGG R04568; MetaNetX MNXR94879

32. Tetradecanoyl-[acyl-carrier protein]:malonyl-CoA C-acyltransferase(decarboxylating, oxoacyl- and enoyl-reducing), EC 2.3.1.85, 2.3.1.86
   H+ + NADH + (2E)-Tetradecenoyl-[acp] -> NAD + Myristoyl-ACP  (cytosol)
   Genes: KQ958143_1_30 or KQ958145_1_43
   KEGG R04966; MetaNetX MNXR109255

33. Tetradecanoyl-[acyl-carrier protein]:malonyl-[acyl-carrier-protein] C-acyltransferase (decarboxylating), EC 2.3.1.179, 2.3.1.41
   H+ + Myristoyl-ACP + Malonyl-acyl-carrierprotein- -> CO2 + 3-oxohexadecanoyl-acp + ACP  (cytosol)
   Genes: KQ958143_1_30 or KQ958145_1_43 or KQ958155_1_14 or KQ958155_1_19
   KEGG R04968; MetaNetX MNXR109257

34. (3R)-3-Hydroxypalmitoyl-[acyl-carrier-protein]:NADP+ oxidoreductase, EC 1.1.1.100
   NADP + R-3-hydroxypalmitoyl-acyl-carrierprotein- <-> H+ + NADPH + 3-oxohexadecanoyl-acp  (cytosol)
   Genes: KQ958143_1_30 or KQ958145_1_43 or KQ958155_1_17
   KEGG R04543; MetaNetX MNXR94946

35. fatty-acyl-ACP hydrolase, EC 3.1.2.14
   H2O + Myristoyl-ACP -> H+ + ACP + Myristic acid  (cytosol)
   KEGG R08159; MetaNetX MNXR111736

36. Tetradecanoyl-[acyl-carrier protein]:malonyl-CoA C-acyltransferase(decarboxylating, oxoacyl- and enoyl-reducing and thioester-hydrolysing), EC 2.3.1.85, 2.3.1.86
   H+ + NADPH + (2E)-Tetradecenoyl-[acp] -> NADP + Myristoyl-ACP  (cytosol)
   Genes: KQ958143_1_30 or KQ958145_1_43
   KEGG R04967; MetaNetX MNXR109256

37. (3R)-3-Hydroxybutanoyl-[acyl-carrier protein]:NADP+ oxidoreductase, EC 1.1.1.100
   NADP + (R)-3-Hydroxybutanoyl-[acyl-carrier protein] <-> H+ + NADPH + Acetoacetyl-ACP  (cytosol)
   Genes: KQ958143_1_30 or KQ958145_1_43 or KQ958155_1_17
   KEGG R04533; MetaNetX MNXR94951

38. Acyl-[acyl-carrier-protein]:malonyl-[acyl-carrier-protein] C-acyltransferase (decarboxylating), EC 2.3.1.179, 2.3.1.41
   H+ + Malonyl-acyl-carrierprotein- + Acetyl-ACP -> CO2 + Acetoacetyl-ACP + ACP  (cytosol)
   Genes: KQ958143_1_30 or KQ958145_1_43 or KQ958155_1_14 or KQ958155_1_19
   KEGG R04355; MetaNetX MNXR100912

39. Dodecanoyl-[acyl-carrier protein]: malonyl-CoA C-acyltransferase(decarboxylating, oxoacyl- and enoyl-reducing and thioester-hydrolysing), EC 2.3.1.85, 2.3.1.86
   H+ + NADPH + (2E)-Dodecenoyl-[acp] -> NADP + Dodecanoyl-ACP  (cytosol)
   Genes: KQ958143_1_30 or KQ958145_1_43
   KEGG R04725; MetaNetX MNXR109081

40. 4-methyl-3-oxo-hexanoyl-ACP:NADP+ oxidoreductase, EC 1.1.1.100
   H+ + NADPH + 4-methyl-3-oxo-hexanoyl-ACP <-> NADP + 4-methyl-3-hydroxy-hexanoyl-ACP  (cytosol)
   Genes: KQ958155_1_17

41. 6-methyl-3-oxo-octanoyl-ACP:NADP+ oxidoreductase, EC 1.1.1.100
   H+ + NADPH + 6-methyl-3-oxo-octanoyl-ACP <-> NADP + 6-methyl-3-hydroxy-octanoyl-ACP  (cytosol)
   Genes: KQ958155_1_17

42. 8-methyl-3-oxo-decanoyl-ACP:NADP+ oxidoreductase, EC 1.1.1.100
   H+ + NADPH + 8-methyl-3-oxo-decanoyl-ACP <-> NADP + 8-methyl-3-hydroxy-decanoyl-ACP  (cytosol)
   Genes: KQ958155_1_17

43. 10-methyl-3-oxo-dodecanoyl-ACP:NADP+ oxidoreductase, EC 1.1.1.100
   H+ + NADPH + 10-methyl-3-oxo-dodecanoyl-ACP <-> NADP + 10-methyl-3-hydroxy-dodecanoyl-ACP  (cytosol)
   Genes: KQ958155_1_17

44. 12-methyl-3-oxo-tetra-decanoyl-ACP:NADP+ oxidoreductase, EC 1.1.1.100
   H+ + NADPH + 12-methyl-3-oxo-tetra-decanoyl-ACP <-> NADP + 12-methyl-3-hydroxy-tetra-decanoyl-ACP  (cytosol)
   Genes: KQ958155_1_17

45. 14-methyl-3-oxo-hexa-decanoyl-ACP:NADP+ oxidoreductase, EC 1.1.1.100
   H+ + NADPH + 14-methyl-3-oxo-hexa-decanoyl-ACP <-> NADP + 14-methyl-3-hydroxy-hexa-decanoyl-ACP  (cytosol)
   Genes: KQ958155_1_17

46. 5-methyl-3-oxo-hexanoyl-ACP:NADP+ oxidoreductase, EC 1.1.1.100
   H+ + NADPH + 5-methyl-3-oxo-hexanoyl-ACP <-> NADP + 5-methyl-3-hydroxy-hexanoyl-ACP  (cytosol)
   Genes: KQ958155_1_17

47. 7-methyl-3-oxo-octanoyl-ACP:NADP+ oxidoreductase, EC 1.1.1.100
   H+ + NADPH + 7-methyl-3-oxo-octanoyl-ACP <-> NADP + 7-methyl-3-hydroxy-octanoyl-ACP  (cytosol)
   Genes: KQ958155_1_17

48. 9-methyl-3-oxo-decanoyl-ACP:NADP+ oxidoreductase, EC 1.1.1.100
   H+ + NADPH + 9-methyl-3-oxo-decanoyl-ACP <-> NADP + 9-methyl-3-hydroxy-decanoyl-ACP  (cytosol)
   Genes: KQ958155_1_17

49. 11-methyl-3-oxo-dodecanoyl-ACP:NADP+ oxidoreductase, EC 1.1.1.100
   H+ + NADPH + 11-methyl-3-oxo-dodecanoyl-ACP <-> NADP + 11-methyl-3-hydroxy-dodecanoyl-ACP  (cytosol)
   Genes: KQ958155_1_17

50. 13-methyl-3-oxo-tetra-decanoyl-ACP:NADP+ oxidoreductase, EC 1.1.1.100
   H+ + NADPH + 13-methyl-3-oxo-tetra-decanoyl-ACP <-> NADP + 13-methyl-3-hydroxy-tetra-decanoyl-ACP  (cytosol)
   Genes: KQ958155_1_17

51. 15-methyl-3-oxo-hexa-decanoyl-ACP:NADP+ oxidoreductase, EC 1.1.1.100
   H+ + NADPH + 15-methyl-3-oxo-hexa-decanoyl-ACP <-> NADP + 15-methyl-3-hydroxy-hexa-decanoyl-ACP  (cytosol)
   Genes: KQ958155_1_17

52. 4-methyl-3-oxo-pentanoyl-ACP:NADP+ oxidoreductase, EC 1.1.1.100
   H+ + NADPH + 4-methyl-3-oxo-pentanoyl-ACP <-> NADP + 4-methyl-3-hydroxy-pentanoyl-ACP  (cytosol)
   Genes: KQ958155_1_17

53. 6-methyl-3-oxo-heptanoyl-ACP:NADP+ oxidoreductase, EC 1.1.1.100
   H+ + NADPH + 6-methyl-3-oxo-heptanoyl-ACP <-> NADP + 6-methyl-3-hydroxy-heptanoyl-ACP  (cytosol)
   Genes: KQ958155_1_17

54. 8-methyl-3-oxo-nonanoyl-ACP:NADP+ oxidoreductase, EC 1.1.1.100
   H+ + NADPH + 8-methyl-3-oxo-nonanoyl-ACP <-> NADP + 8-methyl-3-hydroxy-nonanoyl-ACP  (cytosol)
   Genes: KQ958155_1_17

55. 10-methyl-3-oxo-undecanoyl-ACP:NADP+ oxidoreductase, EC 1.1.1.100
   H+ + NADPH + 10-methyl-3-oxo-undecanoyl-ACP <-> NADP + 10-methyl-3-hydroxy-undecanoyl-ACP  (cytosol)
   Genes: KQ958155_1_17

56. 12-methyl-3-oxo-tridecanoyl-ACP:NADP+ oxidoreductase, EC 1.1.1.100
   H+ + NADPH + 12-methyl-3-oxo-tridecanoyl-ACP <-> NADP + 12-methyl-3-hydroxy-tridecanoyl-ACP  (cytosol)
   Genes: KQ958155_1_17

57. 14-methyl-3-oxo-pentadecanoyl-ACP:NADP+ oxidoreductase, EC 1.1.1.100
   H+ + NADPH + 14-methyl-3-oxo-pentadecanoyl-ACP <-> NADP + 14-methyl-3-hydroxy-pentadecanoyl-ACP  (cytosol)
   Genes: KQ958155_1_17

58. 3-Hydroxyoctodecanoyl-ACP:NADP+ oxidoreductase, EC 1.1.1.100
   H+ + NADPH + 3-Oxooctodecanoyl-ACP <-> NADP + 3-Hydroxyoctodecanoyl-ACP  (cytosol)
   Genes: KQ958155_1_17

59. 3-oxoacyl-[acyl-carrier-protein] reductase (n-C12:1), EC 1.1.1.100
   H+ + NADPH + 3-oxo-cis-dodec-5-enoyl-[acyl-carrier protein] <-> NADP + (R)-3-hydroxy-cis-dodec-5-enoyl-[acyl-carrier protein]  (cytosol)
   Genes: KQ958155_1_17

60. 3-oxoacyl-[acyl-carrier-protein] reductase (n-C14:1), EC 1.1.1.100
   H+ + NADPH + 3-oxo-cis-myristol-7-eoyl-[acyl-carrier protein] <-> NADP + (R)-3-hydroxy-cis-myristol-7-eoyl-[acyl-carrier protein]  (cytosol)
   Genes: KQ958155_1_17

61. 3-oxoacyl-[acyl-carrier-protein] reductase (n-C16:1), EC 1.1.1.100
   H+ + NADPH + 3-oxo-cis-palm-9-eoyl-[acyl-carrier protein] <-> NADP + (R)-3-hydroxy-cis-palm-9-eoyl-[acyl-carrier protein]  (cytosol)
   Genes: KQ958155_1_17

62. 3-oxoacyl-[acyl-carrier-protein] reductase (n-C18:0), EC 1.1.1.100
   H+ + NADPH + 3-Oxooctadecanoyl-[acyl-carrier protein] <-> NADP + R-3-Hydroxyoctadecanoyl-acyl-carrierprotein-  (cytosol)
   Genes: KQ958155_1_17

63. 3-oxoacyl-[acyl-carrier-protein] reductase (n-C18:1), EC 1.1.1.100
   H+ + NADPH + 3-oxo-cis-vacc-11-enoyl-[acyl-carrier protein] <-> NADP + (R)-3-hydroxy-cis-vacc-11-enoyl-[acyl-carrier protein]  (cytosol)
   Genes: KQ958155_1_17

64. fatty-acyl-ACP hydrolase, EC 3.1.2.14
   H2O + Octadecanoyl-ACP -> H+ + ACP + ocdca  (cytosol)

65. RXN-9548, EC 3.1.2.14
   H2O + Stearoyl-[acyl-carrier protein] -> H+ + ACP + ocdca  (cytosol)

Genes: KQ958143_1_30, KQ958145_1_43, KQ958155_1_17, KQ958155_1_14, KQ958155_1_19, KQ958161_1_85, KQ958206_1_32, KQ958209_1_20

Subsystem: odd iso-branched-chain fatty acid biosynthesis